One subsystem of GEM_ADVE_OB3b_pMMO_RA (junwony/OB3b_GEM), a genome-scale metabolic model of an organism or community that the file does not name: 18 reactions and 8 genes.
The model file names no subsystems; reactions are grouped by the subsystem or pathway that their identifiers have in BiGG, VMH, KEGG or MetaCyc, so a group may be only a fragment of its pathway.

1. phosphoenolpyruvate:D-arabinose-5-phosphate C-(1-carboxyvinyl)transferase (phosphate-hydrolysing, 2-carboxy-2-oxoethyl-forming), EC 2.5.1.55, 4.1.2.16
   H2O + Phosphoenolpyruvate + D-Arabinose5-phosphate -> Phosphate + 3-Deoxy-D-manno-octulosonate8-phosphate  (cytosol)
   Genes: ADVE02_v2_12672

2. 3-Deoxy-D-manno-octulosonate-8-phosphate 8-phosphohydrolase, EC 3.1.3.45
   H2O + 3-Deoxy-D-manno-octulosonate8-phosphate -> Phosphate + KDO  (cytosol)

3. CTP:3-deoxy-D-manno-octulosonate cytidylyltransferase, EC 2.7.7.38
   CTP + KDO -> PPi + H+ + CMP-KDO  (cytosol)
   Genes: ADVE02_v2_14168

4. CMP-3-deoxy-D-manno-oct-2-ulosonate:(KDO)-lipid IVA 3-deoxy-D-manno-oct-2-ulosonate transferase, EC 2.4.99.13
   CMP-KDO + KDO-lipid IV(A) <-> CMP + H+ + kdo2-lipid iva  (cytosol)
   Genes: ADVE02_v2_11418

5. Endotoxin Synthesis (lauroyl transferase), EC 2.3.1.-, 2.3.1.241
   Dodecanoyl-ACP + kdo2-lipid iva -> Lauroyl-KDO2-lipid IV(A) + ACP  (cytosol)

6. Endotoxin Synthesis (myristoyl transferase), EC 2.3.1.-
   Myristoyl-ACP + Lauroyl-KDO2-lipid IV(A) -> ACP + kdo2-lipid a  (cytosol)

7. CMP-3-deoxy-D-manno-oct-2-ulosonate:lipid IVA 3-deoxy-D-manno-oct-2-ulosonate transferase, EC 2.4.99.12
   CMP-KDO + Lipid IV(A) <-> CMP + H+ + KDO-lipid IV(A)  (cytosol)
   Genes: ADVE02_v2_11418

8. (R)-3-Hydroxytetradecanoly-[acyl-carrier-protein]:UDP-N-acetyl-glucosamine 3-O-(3-hydroxytetradecanoyl)transferase, EC 2.3.1.129
   UDP-N-acetylglucosamine + H+ + HMA -> UDP-3-O-(beta-hydroxymyristoyl)-N-acetylglucosamine + ACP  (cytosol)
   Genes: ADVE02_v2_10553

9. UDP-3-O-[(3R)-3-hydroxymyristoyl]-N-acetylglucosamine amidohydrolase, EC 3.5.1.108
   H2O + UDP-3-O-(beta-hydroxymyristoyl)-N-acetylglucosamine <-> Acetate + UDP-3-O-(beta-hydroxymyristoyl)-D-glucosamine  (cytosol)
   Genes: ADVE02_v2_12765

10. (3R)-3-hydroxymyristoyl-[acyl-carrier protein]:UDP-3-O-[(3R)-3-hydroxymyristoyl]-alpha-D-glucosamine N-acetyltransferase, EC 2.3.1.191
   UDP-3-O-(beta-hydroxymyristoyl)-D-glucosamine + HMA -> UDP-2,3-bis(3-hydroxytetradecanoyl)glucosamine + ACP  (cytosol)
   Genes: ADVE02_v2_10555

11. UDP-2,3-bis(3-hydroxytetradecanoyl)glucosamine:2,3-bis-(3-hydroxytetradecanoyl)-alpha-D-glucosaminyl-1-phosphate 2,3-bis(3-hydroxytetradecanoyl)-glucosaminyltransferase, EC 2.4.1.182
   UDP-2,3-bis(3-hydroxytetradecanoyl)glucosamine + Lipid X <-> UDP + Lipid A disaccharide  (cytosol)
   Genes: ADVE02_v2_10552

12. ATP:2,3,2',3'-tetrakis(3-hydroxytetradecanoyl)-D-glucosaminyl-beta-D-1,6-glucosaminyl-alpha-phosphate 4-O'-phosphotransferase, EC 2.7.1.130
   ATP + Lipid A disaccharide <-> ADP + H+ + Lipid IV(A)  (cytosol)
   Genes: ADVE02_v2_11417

13. UDP-2,3-bis[(3R)-3-hydroxymyristoyl]-alpha-D-glucosamine 2,3-bis[(3R)-3-hydroxymyristoyl]-beta-D-glucosaminyl 1-phosphate phosphohydrolase, EC 3.6.1.54
   UDP-2,3-bis(3-hydroxytetradecanoyl)glucosamine + H2O -> UMP + Lipid X + 2 H+  (cytosol)

14. D-glycero-beta-D-manno-heptose-7-phosphate aldose-ketose-isomerase, EC 5.3.1.28
   Sedoheptulose7-phosphate -> D-Glycero-D-manno-heptose7-phosphate  (cytosol)

15. ATP:D-glycero-beta-D-manno-heptose 7-phosphate 1-phosphotransferase, EC 2.7.1.167
   ATP + D-Glycero-D-manno-heptose7-phosphate -> ADP + D-Glycero-D-manno-heptose1-7-bisphosphate + H+  (cytosol)

16. D-glycero-beta-D-manno-heptose 1,7-bisphosphate 7-phosphohydrolase, EC 3.1.3.82
   H2O + D-Glycero-D-manno-heptose1-7-bisphosphate -> D-Glycero-D-manno-heptose1-phosphate + Phosphate  (cytosol)

17. ATP:D-glycero-beta-D-manno-heptose 1-phosphate adenylyltransferase, EC 2.7.7.70
   ATP + D-Glycero-D-manno-heptose1-phosphate -> PPi + ADP-D-glycero-D-manno-heptose  (cytosol)

18. ADP-D-glycero-D-manno-heptose 6-epimerase, EC 5.1.3.20
   ADP-D-glycero-D-manno-heptose -> ADP-L-glycero-D-manno-heptose  (cytosol)

Subsystem: Lipopolysaccharide biosynthesis